AGORA 1.03 Pseudoflavonifractor capillosus strain ATCC 29799: genome-scale metabolic model of Pseudoflavonifractor capillosus strain ATCC 29799
AGORA reconstructs the metabolism of human gut microbes semi-automatically (Magnusdottir et al. 2017, PMID 27893703).

The model has 1080 reactions, 1003 metabolites and 678 genes. Metabolites by compartment: cytosol 886, extracellular space 117.

Subsystems (reactions, genes):
- Glycerophospholipid metabolism: 140, 17
- Transport, extracellular: 129, 102
- Exchange/demand reaction: 128, 120
- Fatty acid synthesis: 100, 10
- Nucleotide interconversion: 63, 35
- Cell wall biosynthesis: 50, 29
- Vitamin B12 metabolism: 35, 19
- Glycolysis/gluconeogenesis: 30, 24
- Pyrimidine synthesis: 25, 20
- Valine, leucine, and isoleucine metabolism: 20, 11
- Peptide metabolism: 18, 3
- Arginine and proline metabolism: 16, 21
- Pentose phosphate pathway: 16, 17
- Glycine, serine, alanine, and threonine metabolism: 15, 15
- Purine catabolism: 14, 22
- Starch and sucrose metabolism: 13, 24
- Pyruvate metabolism: 12, 21
- Histidine metabolism: 12, 17
- Pyrimidine catabolism: 12, 9
- Citric acid cycle: 12, 18
- Pentose and glucuronate interconversions: 11, 16
- Purine synthesis: 11, 11
- Aminosugar metabolism: 11, 14
- Methionine and cysteine metabolism: 11, 16
- Terpenoid backbone biosynthesis: 11, 7
- Phenylalanine metabolism: 11, 12
- NAD metabolism: 11, 11
- Vitamin B6 metabolism: 10, 7
- Folate metabolism: 9, 8
- Lysine metabolism: 8, 6
- CoA synthesis: 8, 5
- Alanine and aspartate metabolism: 8, 14
- Reactions with no subsystem: 8, 3
- Fructose and mannose metabolism: 8, 6
- Urea cycle: 6, 7
- Vitamin B2 metabolism: 6, 7
- Galactose metabolism: 6, 11
- Glutamate metabolism: 6, 11
- Glyoxylate and dicarboxylate metabolism: 6, 8
- Heme synthesis: 5, 5
- Tyrosine metabolism: 4, 2
- Propanoate metabolism: 4, 6
- Unassigned: 4, 4
- Cholesterol metabolism: 3, 2
- Nucleotide salvage pathway: 3, 2
- Lipopolysaccharide biosynthesis: 3, 3
- Inositol phosphate metabolism: 3, 1
- beta-Alanine metabolism: 2, 2
- Fatty acid oxidation: 2, 3
- Ubiquinone and other terpenoid-quinone biosynthesis: 2, 1
- Biotin metabolism: 2, 3
- tRNA Charging: 2, 2
- Thiamine metabolism: 2, 6
- Aminobenzoate degradation: 1, 2
- Tropane, piperidine and pyridine alkaloid biosynthesis: 1, 0
- Glutathione metabolism: 1, 3
- Nitrogen metabolism: 1, 0
- Benzoate degradation: 1, 1
- Miscellaneous: 1, 0
- Oxidative phosphorylation: 1, 1
- Others: 1, 0
- Selenoamino acid metabolism: 1, 1
- Plant polysaccharide degradation: 1, 0
- ROS detoxification: 1, 1
- Sulfur metabolism: 1, 3
- Tryptophan metabolism: 1, 1

Biomass reaction biomass525: 0.0078094 acyl carrier protein + 0.092476 Peptidoglycan polymer (n subunits) + 0.50006 L-alanine + 0.0078094 S-Adenosyl-L-methionine + 0.28827 L-argininium(1+) + 0.23468 L-asparagine + 0.23468 L-aspartate(1-) + 40.1701 ATP + 0.0078094 calcium(2+) + 0.0078094 Chloride + 0.0078094 Coenzyme A + 0.0078094 Co2+ + 0.12988 CTP + 0.0078094 Cu2+ + 0.08898 L-cysteine + 0.011747 dATP + 0.011747 dCTP + 0.011747 dGTP + DNA replication + 0.011747 dTTP + 0.0078094 Flavin adenine dinucleotide oxidized + 0.0078094 Fe2+ + 0.0078094 Fe3+ + 0.25601 L-glutamine + 0.25601 L-glutamate(1-) + 0.5958 Glycine + 0.2091 GTP + 34.7965 Water + 0.092623 L-histidine + 0.28255 L-isoleucine + 0.0078094 potassium + 0.43866 L-leucine + 0.33355 L-lysinium(1+) + 0.14934 L-methionine + 0.0078094 magnesium + 0.0078094 Mn2+ + 0.0078094 Nicotinamide adenine dinucleotide + 0.0078094 Nicotinamide adenine dinucleotide phosphate + 0.18056 L-phenylalanine + 0.21543 L-proline + Protein biosynthesis + 0.0078094 Pyridoxal 5-phosphate + 0.0078094 Riboflavin + RNA transcription + 0.2097 L-serine + 0.0078094 sulfate + 0.24665 L-threonine + 0.055157 L-tryptophan + 0.13425 L-tyrosine + 0.092476 Undecaprenyl diphosphate + 0.14027 UTP + 0.4116 L-valine + 0.0078094 Zinc => 0.092476 Peptidoglycan polymer (n-1 subunits) + 40 ADP + 0.0078094 apoprotein + Produced biomass + 40 proton + 39.9922 hydrogenphosphate + 0.6024 Diphosphate